One subsystem of Arnold2014_WT_cold_Loopless_100220 (HAHerrmann/FluxSamplingCol0Fum2), a genome-scale metabolic model of Arabidopsis thaliana: 7 reactions and 11 genes.

1. Asp-SeA dehydrogenase, EC 1.2.1.11
   H+, proton + Aspartyl-4-phosphate + NADPH -> Orthophosphate + Aspartate 4-semialdehyde + NADP+  (chloroplast)
   Genes: 2*(AT1G14810)

2. DHD synthase, EC 4.2.1.52
   Pyruvate + Aspartate 4-semialdehyde -> 2 H2O, water + H+, proton + 2,3-Dihydrodipicolinate  (chloroplast)
   Genes: DHDPS2 [AT2G45440] or DHDPS1 [AT3G60880] Closed in the default model.

3. DHD reductase, EC 1.3.1.26, 1.17.1.8
   H+, proton + NADH + 2,3-Dihydrodipicolinate -> NAD+ + 2,3,4,5-Tetrahydrodipicolinate  (chloroplast)
   Genes: CRR1 [AT5G52100] or AT3G59890 or AT2G44040 Closed in the default model.

4. DAP aminotransferase, EC 2.6.1.83
   H2O, water + 2,3,4,5-Tetrahydrodipicolinate + H+, proton + Glutamate -> Diaminopimelate + alpha-Ketoglutarate, 2-Oxoglutarate  (chloroplast)
   Genes: 2*(AGD2 [AT4G33680]) Closed in the default model.

5. DAP epimerase, EC 5.1.1.7
   Diaminopimelate -> meso-Diaminopimelate  (chloroplast)
   Genes: AT3G53580 Closed in the default model.

6. DAP decarboxylase, EC 4.1.1.20
   meso-Diaminopimelate + H+, proton -> Lysine + CO2, carbon dioxide  (chloroplast)
   Genes: AT3G14390 or AT5G11880 Closed in the default model.

7. DHD reductase, EC 1.3.1.26, 1.17.1.8
   H+, proton + NADPH + 2,3-Dihydrodipicolinate -> NADP+ + 2,3,4,5-Tetrahydrodipicolinate  (chloroplast)
   Genes: CRR1 [AT5G52100] or AT3G59890 or AT2G44040 Closed in the default model.

Genes: 2*, AT1G14810, DHDPS2, DHDPS1, CRR1, AT3G59890, AT2G44040, AGD2, AT3G53580, AT3G14390, AT5G11880

Subsystem: lysine synthesis